model_with_databases_subs (diCenzo-Lab/011_2023_Soybean_FBA): Exchange and demand reactions
Organism: an organism or community that the file does not name
13 reactions.

Boundary reactions, cytosol, both ways: Leave_CARBON-DIOXIDE; Leave_OXYGEN-MOLECULE; Root_CARBON-DIOXIDE; Root_WATER; Root_OXYGEN-MOLECULE; Nodule_MNXM13; Nodule_MNXM2; Nodule_MNXM4; Nodule_MNXM724.

Boundary reactions, compartment p, enters the system: Leave_Photon.

Boundary reactions, cytosol, leaves the system: Leave_BiomassShoot; BiomassTotal; Root_BiomassRoot.